KBase model GCF_001685465.1: Transport, extracellular
Organism: Vibrio scophthalmi
3 reactions and 2 genes.
The model file names no subsystems; reactions are grouped by the subsystem or pathway that their identifiers have in BiGG, VMH, KEGG or MetaCyc, so a group may be only a fragment of its pathway.

- L-Proline [extracellular space] + Na+ [extracellular space] <-> L-Proline [cytosol] + Na+ [cytosol]. Na+/Proline-L symporter, encoded by VSVS12_RS14900.
- Phosphate [extracellular space] + 3 Na+ [extracellular space] <-> Phosphate [cytosol] + 3 Na+ [cytosol]. phosphate transport in/out via three Na+ symporter (EC 2.A.58.-.-), encoded by VSVS12_RS03760.
- Ca2+ [extracellular space] + H+ [cytosol] -> Ca2+ [cytosol] + H+ [extracellular space]. calcium transport in/out via proton antiporter (EC 2.A.19.-.-), no gene assigned.

Genes: VSVS12_RS14900, VSVS12_RS03760